One subsystem of AGORA2 Staphylococcus epidermidis M0881, a genome-scale metabolic model of Staphylococcus epidermidis M0881, version 2.01: 6 reactions and 11 genes.

1. 6-phospho-beta-galactosidase, EC 3.2.1.85
   H2O + Lactose 6-phosphate <-> 6-Phospho-D-galactose + beta D-glucose  (cytosol)
   Genes: lacG [WP_001832731.1] or B467_RS04555
   MetaNetX MNXR59466

2. galactose-6-phosphate isomerase, EC 5.3.1.26
   6-Phospho-D-galactose <-> D-Tagatose 6-phosphate  (cytosol)
   Genes: B467_RS04525 or B467_RS04530
   MetaNetX MNXR55526

3. 2-dehydro-3-deoxy-6-phosphogalactonate aldolase, EC 4.1.2.21
   2-Dehydro-3-deoxy-D-galactonate 6-phosphate <-> Glyceraldehyde 3-phosphate + Pyruvate  (cytosol)
   Genes: folB [WP_001832204.1] or B467_RS00400 or WP_002456801.1
   MetaNetX MNXR55208

4. Tagatose-bisphosphate aldolase, EC 4.1.2.40
   D-Tagatose 1,6-biphosphate <-> Dihydroxyacetone phosphate + Glyceraldehyde 3-phosphate  (cytosol)
   Genes: B467_RS04540
   MetaNetX MNXR51075

5. UTP-Glucose-1-Phosphate Uridylyltransferase, EC 2.7.7.9
   D-Glucose 1-phosphate + H+ + UTP <-> Diphosphate + UDPglucose  (cytosol)
   Genes: WP_002456674.1 or B467_RS03345
   MetaNetX MNXR69105

6. UDPglucose 4-Epimerase, EC 5.1.3.2
   UDPglucose <-> UDP-D-galactose(2-)  (cytosol)
   Genes: EQW00_RS11050 [WP_001832307.1]
   KEGG R00291; MetaNetX MNXR105057

Genes: lacG, B467_RS04555, folB, B467_RS00400, WP_002456801.1, B467_RS04525, B467_RS04530, WP_002456674.1, B467_RS03345, B467_RS04540, EQW00_RS11050

Subsystem: Galactose metabolism